Transport [c, m] in Saccharomyces cerevisiae S288C
Subsystem of The Consensus Genome-Scale Metabolic Model of Yeast (uditakankananonononono/weird-11-ai-evolved-biofactories), a genome-scale metabolic model of Saccharomyces cerevisiae S288C. It holds 130 reactions and 37 genes.

- 3-hexaprenyl-4,5-dihydroxybenzoic acid [cytoplasm] <=> 3-hexaprenyl-4,5-dihydroxybenzoic acid [mitochondrion]. 3-hexaprenyl-4,5-dihydroxybenzoate transport, no gene assigned. PMID 11583838.
- ADP [cytoplasm] + ATP [mitochondrion] <=> ADP [mitochondrion] + ATP [cytoplasm]. ADP/ATP transporter, encoded by PET9 or AAC3 or AAC1. PMID 22672422, 7003152, 14998997.
- L-aspartate [mitochondrion] + L-glutamate [cytoplasm] => L-aspartate [cytoplasm] + L-glutamate [mitochondrion]. aspartate-glutamate transporter, encoded by AGC1. PMID 14622413.
- (R)-carnitine [mitochondrion] + O-acetylcarnitine [cytoplasm] => (R)-carnitine [cytoplasm] + O-acetylcarnitine [mitochondrion]. carnithine-acetylcarnithine carrier, encoded by CRC1.
- coenzyme A [cytoplasm] => coenzyme A [mitochondrion]. coenzyme A transport, encoded by LEU5. PMID 11158296.
- CMP [mitochondrion] + CTP [cytoplasm] + H+ [cytoplasm] => CMP [cytoplasm] + CTP [mitochondrion] + H+ [mitochondrion]. CTP transport, encoded by RIM2. PMID 16844075.
- CMP [mitochondrion] + CTP [cytoplasm] + 2 H+ [cytoplasm] => CMP [cytoplasm] + CTP [mitochondrion] + 2 H+ [mitochondrion]. CTP/CMP antiport, encoded by RIM2. PMID 16194150.
- (R)-lactate [cytoplasm] + H+ [cytoplasm] => (R)-lactate [mitochondrion] + H+ [mitochondrion]. D-lactate transport, no gene assigned. PMID 14871487.
- (R)-lactate [cytoplasm] + pyruvate [mitochondrion] <=> (R)-lactate [mitochondrion] + pyruvate [cytoplasm]. D-lactate/pyruvate antiport, no gene assigned. PMID 14871487.
- H+ [cytoplasm] + pyruvate [cytoplasm] => H+ [mitochondrion] + pyruvate [mitochondrion]. pyruvate transport, encoded by (MPC1 and MPC3) or (MPC1 and MPC2). PMID 22628558.
- FADH2 [mitochondrion] => FADH2 [cytoplasm]. fadH2 transport, encoded by FLX1. PMID 8631763.
- GDP [mitochondrion] + GTP [cytoplasm] + H+ [cytoplasm] => GDP [cytoplasm] + GTP [mitochondrion] + H+ [mitochondrion]. GTP/GDP translocase, encoded by GGC1. PMID 14998997.
- iron(2+) [cytoplasm] => iron(2+) [mitochondrion]. iron (II) transport, encoded by MRS3 or MRS4. PMID 9660806.
- isopentenyl diphosphate [cytoplasm] <=> isopentenyl diphosphate [mitochondrion]. isopentenyl diphosphate transport, no gene assigned. PMID 11583838.
- L-glutamate [cytoplasm] => L-glutamate [mitochondrion]. L-glutamate transport, encoded by AGC1. PMID 14622413.
- (S)-lactate [cytoplasm] <=> (S)-lactate [mitochondrion]. L-lactate transport, encoded by JEN1. PMID 17761666.
- NAD [cytoplasm] => NAD [mitochondrion]. NAD transport, encoded by YEA6 or YIA6. PMID 16291748, 9169870.
- dAMP [mitochondrion] + NAD [cytoplasm] => dAMP [cytoplasm] + NAD [mitochondrion]. NAD transport, encoded by YIA6. PMID 16291748.
- AMP [mitochondrion] + NAD [cytoplasm] => AMP [cytoplasm] + NAD [mitochondrion]. NAD transport, encoded by YIA6. PMID 16291748.
- dGMP [mitochondrion] + NAD [cytoplasm] => dGMP [cytoplasm] + NAD [mitochondrion]. NAD transport, encoded by YIA6. PMID 16291748.
- H+ [cytoplasm] + ornithine [mitochondrion] => H+ [mitochondrion] + ornithine [cytoplasm]. ornithine transport, encoded by ORT1. PMID 10428783.
- H+ [cytoplasm] + oxaloacetate [cytoplasm] => H+ [mitochondrion] + oxaloacetate [mitochondrion]. oxaloacetate transport, encoded by OAC1.
- pentaprenyl diphosphate [cytoplasm] <=> pentaprenyl diphosphate [mitochondrion]. pentaprenyl diphosphate transport, no gene assigned. PMID 11583838.
- H+ [cytoplasm] + phosphate [cytoplasm] => H+ [mitochondrion] + phosphate [mitochondrion]. phosphate transport, encoded by PIC2 or MIR1.
- S-adenosyl-L-methionine [cytoplasm] <=> S-adenosyl-L-methionine [mitochondrion]. S-adenosyl-L-methionine transport, encoded by PET8. PMID 14609944.
- phosphate [mitochondrion] + succinate [cytoplasm] => phosphate [cytoplasm] + succinate [mitochondrion]. succinate transport, encoded by DIC1.
- fumarate [mitochondrion] + succinate [cytoplasm] => fumarate [cytoplasm] + succinate [mitochondrion]. succinate-fumarate transport, encoded by SFC1. PMID 9395087.
- TDP [cytoplasm] => TDP [mitochondrion]. thiamine diphosphate transport, encoded by TPC1. PMID 12411483.
- FMN [mitochondrion] + H+ [cytoplasm] + UMP [mitochondrion] + UTP [cytoplasm] => FMN [cytoplasm] + H+ [mitochondrion] + UMP [cytoplasm] + UTP [mitochondrion]. UTP transport, encoded by RIM2. PMID 16844075.
- 2 H+ [cytoplasm] + UMP [mitochondrion] + UTP [cytoplasm] => 2 H+ [mitochondrion] + UMP [cytoplasm] + UTP [mitochondrion]. UTP/UMP antiport, encoded by RIM2. PMID 16194150.
- 7-phospho-2-dehydro-3-deoxy-D-arabino-heptonic acid [cytoplasm] <=> 7-phospho-2-dehydro-3-deoxy-D-arabino-heptonic acid [mitochondrion]. 2-dehydro-3-deoxy-D-arabino-heptonate7-phohsphate transport, no gene assigned.
- 2-dehydropantoate [cytoplasm] <=> 2-dehydropantoate [mitochondrion]. 2-dehydropantoate transport, no gene assigned.
- 2-isopropylmalate [cytoplasm] <=> 2-isopropylmalate [mitochondrion]. 2-isopropylmalate transport, encoded by OAC1.
- 2-methylbutanol [cytoplasm] <=> 2-methylbutanol [mitochondrion]. 2-methyl-1-butanol transport, no gene assigned.
- 2-methylbutanal [cytoplasm] <=> 2-methylbutanal [mitochondrion]. 2-methylbutanal transport, no gene assigned.
- isobutyraldehyde [cytoplasm] <=> isobutyraldehyde [mitochondrion]. 2-methylpropanal transport, no gene assigned.
- 2-oxobutanoate [cytoplasm] <=> 2-oxobutanoate [mitochondrion]. 2-oxobutanoate transporter, encoded by AQR1 or JEN1.
- 2-phenylethanol [mitochondrion] <=> 2-phenylethanol [cytoplasm]. 2-phenylethanol transport, no gene assigned.
- (2S)-2-isopropyl-3-oxosuccinate [cytoplasm] <=> (2S)-2-isopropyl-3-oxosuccinate [mitochondrion]. 3-carboxy-4-methyl-2-oxopentanoate transport, no gene assigned.
- (S)-3-methyl-2-oxopentanoate [cytoplasm] <=> (S)-3-methyl-2-oxopentanoate [mitochondrion]. 3-methyl-2-oxopentanoate transport, no gene assigned.
- 3-methylbutanal [cytoplasm] <=> 3-methylbutanal [mitochondrion]. 3-methylbutanal transport, no gene assigned. MetaNetX ID curated (PR #220)
- 3-hexaprenyl-4-hydroxybenzoic acid [cytoplasm] <=> 3-hexaprenyl-4-hydroxybenzoic acid [mitochondrion]. 3-octaprenyl-4-hydroxybenzoate transport, no gene assigned.
- 4-aminobenzoate [cytoplasm] <=> 4-aminobenzoate [mitochondrion]. 4-aminobenzoate transport, no gene assigned.
- 4-aminobutanal [cytoplasm] <=> 4-aminobutanal [mitochondrion]. 4-aminobutanal transport, no gene assigned.
- gamma-aminobutyrate [cytoplasm] <=> gamma-aminobutyrate [mitochondrion]. 4-aminobutyrate transport, no gene assigned.
- 4-hydroxy-2-oxoglutarate [cytoplasm] <=> 4-hydroxy-2-oxoglutarate [mitochondrion]. 4-hydroxy-2-oxoglutarate transport, no gene assigned.
- 4-hydroxybenzoate [cytoplasm] <=> 4-hydroxybenzoate [mitochondrion]. 4-hydroxybenzoate transport, no gene assigned.
- 5-aminolevulinate [cytoplasm] <=> 5-aminolevulinate [mitochondrion]. 5-aminolevulinate transport, no gene assigned.
- acetaldehyde [mitochondrion] <=> acetaldehyde [cytoplasm]. acetaldehyde transport, no gene assigned.
- adenine [cytoplasm] <=> adenine [mitochondrion]. adenine transport, no gene assigned.
- adenosine 3',5'-bismonophosphate [cytoplasm] <=> adenosine 3',5'-bismonophosphate [mitochondrion]. adenosine 3',5'-bisphosphate transport, encoded by MRX21 [YPR011C].
- H+ [cytoplasm] + L-arginine [cytoplasm] => H+ [mitochondrion] + L-arginine [mitochondrion]. arginine transport, encoded by RTC2. PMID 9874237.
- L-asparagine [cytoplasm] => L-asparagine [mitochondrion]. asparagine transport, encoded by GNP1.
- carbon dioxide [cytoplasm] <=> carbon dioxide [mitochondrion]. CO2 transport, no gene assigned.
- D-erythrose 4-phosphate [cytoplasm] <=> D-erythrose 4-phosphate [mitochondrion]. D-erythrose 4-phosphate transport, no gene assigned.
- 7,8-dihydroneopterin [cytoplasm] <=> 7,8-dihydroneopterin [mitochondrion]. dhnpt transport, no gene assigned.
- dihydrofolic acid [cytoplasm] <=> dihydrofolic acid [mitochondrion]. dihydrofolate transport, no gene assigned.
- 7,8-dihydropteroate [cytoplasm] <=> 7,8-dihydropteroate [mitochondrion]. dihydropteroate transport, no gene assigned. MetaNetX ID curated (PR #220)
- dihydroxyacetone phosphate [mitochondrion] <=> dihydroxyacetone phosphate [cytoplasm]. dihydroxyacetone phosphate transport, no gene assigned. PMID 22672422.
- ethanol [cytoplasm] <=> ethanol [mitochondrion]. ethanol transport, mitochondrial, no gene assigned.
- farnesyl diphosphate [cytoplasm] <=> farnesyl diphosphate [mitochondrion]. farnesyl diphosphate transport, no gene assigned.
- formate [mitochondrion] => formate [cytoplasm]. formate transport, no gene assigned.
- glycerol 3-phosphate [cytoplasm] <=> glycerol 3-phosphate [mitochondrion]. glycerol-3-phosphate shuttle, no gene assigned. PMID 22672422.
- L-glycine [cytoplasm] <=> L-glycine [mitochondrion]. glycine transport, encoded by YMC1.
- glycolaldehyde [cytoplasm] <=> glycolaldehyde [mitochondrion]. glycoaldehyde transport, no gene assigned.
- guanine [cytoplasm] <=> guanine [mitochondrion]. guanine transport, no gene assigned.
- guanosine [cytoplasm] => guanosine [mitochondrion]. guanosine transport, no gene assigned.
- L-histidine [cytoplasm] => L-histidine [mitochondrion]. L-histidine transport, mitochondrial, encoded by RTC2.
- 3-hydroxy-3-methylglutaryl-CoA [cytoplasm] <=> 3-hydroxy-3-methylglutaryl-CoA [mitochondrion]. hydroxymethylglutaryl-CoA transport, no gene assigned.
- indol-3-ylacetaldehyde [cytoplasm] <=> indol-3-ylacetaldehyde [mitochondrion]. indole-3-acetaldehyde transport, no gene assigned.
- indole-3-acetate [cytoplasm] <=> indole-3-acetate [mitochondrion]. indole-3-acetate transport, no gene assigned.
- isoamylol [cytoplasm] <=> isoamylol [mitochondrion]. isoamyl alcohol transport, no gene assigned.
- isobutanol [cytoplasm] <=> isobutanol [mitochondrion]. isobutyl alcohol transport, no gene assigned.
- L-alanine [mitochondrion] => L-alanine [cytoplasm]. L-alanine transport, no gene assigned.
- (R)-carnitine [mitochondrion] => (R)-carnitine [cytoplasm]. L-carnitine transport, encoded by CRC1.
- erythro-4-hydroxy-L-glutamic acid [cytoplasm] <=> erythro-4-hydroxy-L-glutamic acid [mitochondrion]. L-erythro-4-hydroxyglutamate transport, no gene assigned.
- L-isoleucine [mitochondrion] => L-isoleucine [cytoplasm]. L-isoleucine transport, no gene assigned.
- L-proline [cytoplasm] <=> L-proline [mitochondrion]. L-proline transport, no gene assigned.
- L-lysine [cytoplasm] => L-lysine [mitochondrion]. lysine transport, encoded by RTC2.
- L-methionine [mitochondrion] => L-methionine [cytoplasm]. methionine transport, encoded by GNP1.
- ammonium [cytoplasm] <=> ammonium [mitochondrion]. NH3 transport, no gene assigned.
- O-acetylcarnitine [cytoplasm] => O-acetylcarnitine [mitochondrion]. O-acetylcarnintine transport into mitochondria, encoded by CRC1.
- oxygen [cytoplasm] <=> oxygen [mitochondrion]. O2 transport, no gene assigned.
- pantetheine 4'-phosphate [cytoplasm] <=> pantetheine 4'-phosphate [mitochondrion]. panthetheine 4'-phosphate transport, no gene assigned.
- phenylacetaldehyde [cytoplasm] <=> phenylacetaldehyde [mitochondrion]. phenylacetaldehyde transport, no gene assigned.
- L-phenylalanine [cytoplasm] => L-phenylalanine [mitochondrion]. phenylalanine transport, no gene assigned.
- protoporphyrinogen [cytoplasm] <=> protoporphyrinogen [mitochondrion]. protoporphyrinogen IX transport, no gene assigned.
- PRPP [cytoplasm] <=> PRPP [mitochondrion]. PRPP transport, no gene assigned.
- diphosphate [cytoplasm] <=> diphosphate [mitochondrion]. pyrophosphate transport, no gene assigned.
- quinolinate [cytoplasm] <=> quinolinate [mitochondrion]. quinolinate transport, no gene assigned.
- riboflavin [cytoplasm] => riboflavin [mitochondrion]. riboflavin transport, no gene assigned.
- S-adenosyl-L-homocysteine [cytoplasm] <=> S-adenosyl-L-homocysteine [mitochondrion]. S-adenosyl-L-homocysteine transport, no gene assigned.
- L-serine [cytoplasm] <=> L-serine [mitochondrion]. serine transport, encoded by GNP1.
- L-threonine [cytoplasm] => L-threonine [mitochondrion]. threonine transport, encoded by GNP1.
- L-tryptophan [cytoplasm] => L-tryptophan [mitochondrion]. tryptophan transport, no gene assigned.
- tryptophol [cytoplasm] <=> tryptophol [mitochondrion]. tryptophol transport, no gene assigned.
- L-tyrosine [cytoplasm] => L-tyrosine [mitochondrion]. tyrosine transport, no gene assigned.
- L-valine [cytoplasm] <=> L-valine [mitochondrion]. valine transport, no gene assigned.
- H2O [cytoplasm] <=> H2O [mitochondrion]. water diffusion, no gene assigned.
- H+ [cytoplasm] => H+ [mitochondrion]. proton leak, no gene assigned. PMID 22672422.
- heme a [mitochondrion] <=> heme a [cytoplasm]. heme a transport, no gene assigned.
- Mg(2+) [cytoplasm] <=> Mg(2+) [mitochondrion]. Magnesium transporter MRS2, mitochondrial (RNA-splicing protein MRS2), encoded by MRS2 or MFM1. added after new annotation (PR #142)
- ATP [mitochondrion] + H2O [mitochondrion] + porphyrin [mitochondrion] <=> ADP [mitochondrion] + H+ [mitochondrion] + phosphate [mitochondrion] + porphyrin [cytoplasm]. Iron-sulfur clusters transporter ATM1, mitochondrial, encoded by ATM1. added after new annotation (PR #142)
- N-acetyl-L-glutamate [cytoplasm] <=> N-acetyl-L-glutamate [mitochondrion]. N-acetyl-L-glutamate transport, no gene assigned. added after the Biolog update (PR #149); N-acetyl-L-glutamate_N Source
- H+ [cytoplasm] + nicotinate [cytoplasm] <=> H+ [mitochondrion] + nicotinate [mitochondrion]. nicotinate transport, no gene assigned. added after Gapfilling (PR #185); seed:rxn12806; unknown transporter
- ATP [cytoplasm] + H2O [cytoplasm] + propionyl-CoA [cytoplasm] => ADP [mitochondrion] + H+ [mitochondrion] + phosphate [mitochondrion] + propionyl-CoA [mitochondrion]. propionyl-CoA transport, no gene assigned. added after Gapfilling (PR #185); unknown transporter
- oleate [cytoplasm] <=> oleate [mitochondrion]. oleate transport, no gene assigned. added after Gapfilling (PR #185); rhea:33655; unknown transporter
- L-glutamine [cytoplasm] <=> L-glutamine [mitochondrion]. L-glutamine transport, no gene assigned. added after Gapfilling (PR #185); seed:rxn08625; unknown transporter
- O-acetyl-L-serine [cytoplasm] <=> O-acetyl-L-serine [mitochondrion]. O-acetyl-L-serine transport, no gene assigned. added after Gapfilling (PR #185); rhea:29659;unknown transporter
- hydrogen sulfide [cytoplasm] <=> hydrogen sulfide [mitochondrion]. hydrogen sulfide transport, no gene assigned. added after Gapfilling (PR #185); seed:rxn08689; unknown transporter
- H+ [cytoplasm] + L-cysteinylglycine [cytoplasm] <=> H+ [mitochondrion] + L-cysteinylglycine [mitochondrion]. L-cysteinylglycine transport, no gene assigned. added after Gapfilling (PR #185); seed:rxn05529; unknown transporter
- thiosulfate [cytoplasm] <=> thiosulfate [mitochondrion]. thiosulfate transport, no gene assigned. added after Gapfilling (PR #185); rhea:32807; unknown transporter
- sulphite [cytoplasm] <=> sulphite [mitochondrion]. sulphite transport, no gene assigned. added after Gapfilling (PR #185); seed:rxn09260; unknown transporter
- ethyl hexanoate [mitochondrion] <=> ethyl hexanoate [cytoplasm]. ethyl hexanoate transport, mitochondrial, no gene assigned. added for FA ester pathways (PR #190)
- ethyl octanoate [mitochondrion] <=> ethyl octanoate [cytoplasm]. ethyl octanoate transport, mitochondrial, no gene assigned. added for FA ester pathways (PR #190)
- ethyl butanoate [mitochondrion] <=> ethyl butanoate [cytoplasm]. ethyl butanoate transport, mitochondrial, no gene assigned. added for FA ester pathways (PR #190)
- hexyl acetate [mitochondrion] => hexyl acetate [cytoplasm]. hexyl acetate transport, mitochondrial, no gene assigned. added for FA ester pathways (PR #190)
- ethyl decanoate [mitochondrion] => ethyl decanoate [cytoplasm]. ethyl decanoate transport, mitochondrial, no gene assigned. added for FA ester pathways (PR #190)
- ethyl acetate [mitochondrion] => ethyl acetate [cytoplasm]. ethyl acetate transport, mitochondrial, no gene assigned. added for FA ester pathways (PR #190)
- propanol [mitochondrion] <=> propanol [cytoplasm]. 1-propyl alcohol transport, mitochondrial, no gene assigned. added for FA ester pathways (PR #190)
- methionol [mitochondrion] <=> methionol [cytoplasm]. methionol transport, mitochondrial, no gene assigned. added for FA ester pathways (PR #190)
- tyrosol [mitochondrion] <=> tyrosol [cytoplasm]. tyrosol transport, mitochondrial, no gene assigned. added for FA ester pathways (PR #190)
- ethyl propionate [mitochondrion] <=> ethyl propionate [cytoplasm]. ethyl propionate transport, mitochondrial, no gene assigned. added for FA ester pathways (PR #190)
- 2-oxoadipic acid [mitochondrion] + 2-oxoglutarate [cytoplasm] <=> 2-oxoadipic acid [cytoplasm] + 2-oxoglutarate [mitochondrion]. 2-oxoadipate and 2-oxoglutarate transport, encoded by ODC2 or ODC1. PMID 16844075, 11013234.
- 2-oxoglutarate [cytoplasm] + citrate [mitochondrion] <=> 2-oxoglutarate [mitochondrion] + citrate [cytoplasm]. AKG transporter, mitochonrial, encoded by YHM2. PMID 20371607.
- (S)-malate [cytoplasm] + 2-oxoglutarate [mitochondrion] => (S)-malate [mitochondrion] + 2-oxoglutarate [cytoplasm]. oxoglutarate/malate exchange, encoded by ODC2 or ODC1. PMID 16844075.
- (S)-malate [mitochondrion] + citrate [cytoplasm] <=> (S)-malate [cytoplasm] + citrate [mitochondrion]. citrate transport, encoded by CTP1.
- (S)-malate [cytoplasm] + phosphate [mitochondrion] => (S)-malate [mitochondrion] + phosphate [cytoplasm]. malate transport, encoded by DIC1.
- citrate [cytoplasm] + phosphoenolpyruvate [mitochondrion] <=> citrate [mitochondrion] + phosphoenolpyruvate [cytoplasm]. citrate transport, encoded by CTP1.
- citrate [cytoplasm] + isocitrate [mitochondrion] <=> citrate [mitochondrion] + isocitrate [cytoplasm]. citrate transport, encoded by CTP1.

Genes: ODC2, ODC1, PET9, AAC3, AAC1, YHM2, AGC1, CRC1, CTP1, LEU5, RIM2, FLX1, GGC1, MRS3, MRS4, JEN1, DIC1, YEA6, YIA6, ORT1, OAC1, PIC2, MIR1, PET8, SFC1, TPC1, AQR1, MRX21, RTC2, GNP1, YMC1, MPC1, MPC3, MPC2, MRS2, MFM1, ATM1